One subsystem of blankName (saracardoso/Metabolic_Models), a genome-scale metabolic model of Homo sapiens: 4034 reactions and 586 genes (part 11 of 21).

1702. MAR07127
   1,2-dibromoethane [extracellular] → 1,2-dibromoethane [cytosol] Closed in the default model.

1703. MAR07223
   heparan sulfate proteoglycan [Golgi apparatus] → heparan sulfate proteoglycan [extracellular]

1704. MAR07224
   heparan sulfate proteoglycan [extracellular] → heparan sulfate proteoglycan [lysosome]

1705. MAR07253
   xylitol [cytosol] ⇌ xylitol [extracellular]

1706. MAR07372
   keratan sulfate I [Golgi apparatus] → keratan sulfate I [extracellular] Closed in the default model.

1707. MAR07374
   keratan sulfate I [extracellular] → keratan sulfate I [lysosome]

1708. MAR07453
   keratan sulfate II (core 2-linked) [Golgi apparatus] → keratan sulfate II (core 2-linked) [extracellular]

1709. MAR07454
   keratan sulfate II (core 2-linked) [extracellular] → keratan sulfate II (core 2-linked) [lysosome]

1710. MAR07482
   keratan sulfate II (core 4-linked) [Golgi apparatus] → keratan sulfate II (core 4-linked) [extracellular]

1711. MAR07483
   keratan sulfate II (core 4-linked) [extracellular] → keratan sulfate II (core 4-linked) [lysosome]

1712. MAR07499
   chondroitin sulfate A (GalNAc4S-GlcA) proteoglycan [Golgi apparatus] → chondroitin sulfate A (GalNAc4S-GlcA) proteoglycan [extracellular]
   Genes: SLC29A2 Closed in the default model.

1713. MAR07500
   chondroitin sulfate A (GalNAc4S-GlcA) proteoglycan [extracellular] → chondroitin sulfate A (GalNAc4S-GlcA) proteoglycan [lysosome]

1714. MAR07511
   chondroitin sulfate B - dermatan sulfate (IdoA2S-GalNAc4S) proteoglycan [Golgi apparatus] → chondroitin sulfate B - dermatan sulfate (IdoA2S-GalNAc4S) proteoglycan [extracellular] Closed in the default model.

1715. MAR07512
   chondroitin sulfate B - dermatan sulfate (IdoA2S-GalNAc4S) proteoglycan [extracellular] → chondroitin sulfate B - dermatan sulfate (IdoA2S-GalNAc4S) proteoglycan [lysosome]

1716. MAR07523
   chondroitin sulfate C (GalNAc6S-GlcA) proteoglycan [Golgi apparatus] → chondroitin sulfate C (GalNAc6S-GlcA) proteoglycan [extracellular] Closed in the default model.

1717. MAR07524
   chondroitin sulfate C (GalNAc6S-GlcA) proteoglycan [extracellular] → chondroitin sulfate C (GalNAc6S-GlcA) proteoglycan [lysosome]

1718. MAR07539
   chondroitin sulfate D (GlcNAc6S-GlcA2S) proteoglycan [Golgi apparatus] → chondroitin sulfate D (GlcNAc6S-GlcA2S) proteoglycan [extracellular]

1719. MAR07540
   chondroitin sulfate D (GlcNAc6S-GlcA2S) proteoglycan [extracellular] → chondroitin sulfate D (GlcNAc6S-GlcA2S) proteoglycan [lysosome]

1720. MAR07555
   chondroitin sulfate E (GalNAc4,6diS-GlcA) proteoglycan [Golgi apparatus] → chondroitin sulfate E (GalNAc4,6diS-GlcA) proteoglycan [extracellular]

1721. MAR07556
   chondroitin sulfate E (GalNAc4,6diS-GlcA) proteoglycan [extracellular] → chondroitin sulfate E (GalNAc4,6diS-GlcA) proteoglycan [lysosome]

1722. MAR07579
   PA6 [Golgi apparatus] → PA6 [extracellular]

1723. MAR07581
   PA6 [extracellular] → PA6 [lysosome]

1724. MAR07583
   n2m2nmasn [Golgi apparatus] ⇌ n2m2nmasn [extracellular]

1725. MAR07584
   n2m2nmasn [extracellular] → n2m2nmasn [lysosome]

1726. MAR07608
   2-acetyl-1-alkyl-sn-glycero-3-phosphocholine [cytosol] ⇌ 2-acetyl-1-alkyl-sn-glycero-3-phosphocholine [extracellular]

1727. MAR07609
   1-organyl-2-lyso-sn-glycero-3-phosphocholine [cytosol] ⇌ 1-organyl-2-lyso-sn-glycero-3-phosphocholine [extracellular]

1728. MAR07634
   3 5-hydroxy-L-tryptophan [cytosol] + 2 ATP [cytosol] + 2 H2O [cytosol] → 3 5-hydroxy-L-tryptophan [extracellular] + 2 ADP [cytosol] + 2 H+ [cytosol] + 2 Pi [cytosol]
   Genes: SLC18A1 or SLC18A2

1729. MAR07635
   3 adrenaline [cytosol] + 2 ATP [cytosol] + 2 H2O [cytosol] → 2 ADP [cytosol] + 3 adrenaline [extracellular] + 2 H+ [cytosol] + 2 Pi [cytosol]
   Genes: SLC18A1 or SLC18A2

1730. MAR07679
   1-methylnicotinamide [cytosol] + ATP [cytosol] + H2O [cytosol] → 1-methylnicotinamide [extracellular] + ADP [cytosol] + H+ [cytosol] + Pi [cytosol] Closed in the default model.

1731. MAR09618
   1-methylnicotinamide [cytosol] ⇌ 1-methylnicotinamide [extracellular]
   Genes: SLC22A2 or SLC22A1

1732. MAR07680
   cys-gly [extracellular] + 2 H+ [extracellular] → cys-gly [cytosol] + 2 H+ [cytosol]
   Genes: SLC15A1 or SLC15A2 Closed in the default model.

1733. MAR07690
   PNP [cytosol] → PNP [extracellular] Closed in the default model.

1734. MAR07691
   ATP [cytosol] + cAMP [cytosol] + H2O [cytosol] → ADP [cytosol] + cAMP [extracellular] + H+ [cytosol] + Pi [cytosol]
   Genes: ABCC5 or ABCC11 or ABCC4

1735. MAR07692
   ATP [cytosol] + cGMP [cytosol] + H2O [cytosol] → ADP [cytosol] + cGMP [extracellular] + H+ [cytosol] + Pi [cytosol]
   Genes: ABCC5 or ABCC11 or ABCC4

1736. MAR07735
   heme [cytosol] → heme [extracellular]
   Genes: SLC46A1
   Evidence: PMID 17129779 Closed in the default model.

1737. MAR07774
   NAD+ [cytosol] → NAD+ [extracellular]

1738. MAR07781
   ADP [cytosol] → ADP [extracellular] Closed in the default model.

1739. MAR07787
   CTP [cytosol] → CTP [extracellular]

1740. MAR07798
   CO [cytosol] ⇌ CO [extracellular]

1741. MAR07896
   ethanolamine [cytosol] ⇌ ethanolamine [extracellular]

1742. MAR07898
   ITP [cytosol] ⇌ ITP [extracellular]

1743. MAR07900
   dITP [cytosol] ⇌ dITP [extracellular]

1744. MAR07903
   malonate [cytosol] → malonate [extracellular] Closed in the default model.

1745. MAR07904
   Na+ [extracellular] + selenate [extracellular] → Na+ [cytosol] + selenate [cytosol]
   Genes: SLC13A1

1746. MAR07905
   ADP-ribose [cytosol] ⇌ ADP-ribose [extracellular]
   Genes: CD38

1747. MAR07906
   dihydroneopterin [cytosol] → dihydroneopterin [extracellular] Closed in the default model.

1748. MAR07961
   6beta-hydroxytestosterone [cytosol] → 6beta-hydroxytestosterone [extracellular] Closed in the default model.

1749. MAR07964
   ATP [cytosol] + estrone-glucuronide [cytosol] + H2O [cytosol] → ADP [cytosol] + estrone-glucuronide [extracellular] + H+ [cytosol] + Pi [cytosol]
   Genes: ABCC3

1750. MAR07967
   androsterone-glucuronide [cytosol] + ATP [cytosol] + H2O [cytosol] → ADP [cytosol] + androsterone-glucuronide [extracellular] + H+ [cytosol] + Pi [cytosol]
   Genes: ABCC1

1751. MAR07975
   5alpha-dihydrotestosterone-sulfate [cytosol] → 5alpha-dihydrotestosterone-sulfate [extracellular] Closed in the default model.

1752. MAR07979
   testosterone sulfate [cytosol] → testosterone sulfate [extracellular] Closed in the default model.

1753. MAR07982
   ATP [cytosol] + etiocholan-3alpha-ol-17-one 3-glucuronide [cytosol] + H2O [cytosol] → ADP [cytosol] + etiocholan-3alpha-ol-17-one 3-glucuronide [extracellular] + H+ [cytosol] + Pi [cytosol]
   Genes: ABCC1

1754. MAR07986
   16-glucuronide-estriol [cytosol] + ATP [cytosol] + H2O [cytosol] → 16-glucuronide-estriol [extracellular] + ADP [cytosol] + H+ [cytosol] + Pi [cytosol]
   Genes: ABCC1 Closed in the default model.

1755. MAR07990
   5alpha-dihydrotestosterone-glucuronide [cytosol] + ATP [cytosol] + H2O [cytosol] → 5alpha-dihydrotestosterone-glucuronide [extracellular] + ADP [cytosol] + H+ [cytosol] + Pi [cytosol]
   Genes: ABCC1 Closed in the default model.

1756. MAR07994
   vitamin D2 [cytosol] ⇌ vitamin D2 [extracellular]

1757. MAR07997
   25-hydroxyvitamin D2 [cytosol] ⇌ 25-hydroxyvitamin D2 [extracellular]

1758. MAR08010
   calcidiol [cytosol] ⇌ calcidiol [extracellular]

1759. MAR08023
   [protein]-L-lysine [cytosol] ⇌ [protein]-L-lysine [extracellular]

1760. Peptide (Lysine) Nuclear Transport via Diffusion, EC 3.1.4.17
   [protein]-L-lysine [extracellular] ⇌ [protein]-L-lysine [nucleus]

1761. MAR08031
   debrisoquin [cytosol] ⇌ debrisoquin [extracellular]
   Genes: SLC22A2

1762. MAR08033
   4-hydroxy-debrisoquine [cytosol] ⇌ 4-hydroxy-debrisoquine [extracellular]

1763. MAR08035
   4-nitrocatechol [cytosol] → 4-nitrocatechol [extracellular] Closed in the default model.

1764. MAR08039
   coumarin [cytosol] → coumarin [extracellular] Closed in the default model.

1765. MAR08041
   umbelliferone [cytosol] → umbelliferone [extracellular] Closed in the default model.

1766. MAR08042
   antipyrine [cytosol] ⇌ antipyrine [extracellular]

1767. MAR08044
   edaravone [cytosol] ⇌ edaravone [extracellular]

1768. MAR08045
   omeprazole [cytosol] ⇌ omeprazole [extracellular]

1769. MAR08047
   5-hydroxy-omeprazole [cytosol] ⇌ 5-hydroxy-omeprazole [extracellular]

1770. MAR08048
   paclitaxel [cytosol] → paclitaxel [extracellular] Closed in the default model.

1771. MAR08050
   6-hydroxypaclitaxel [cytosol] → 6-hydroxypaclitaxel [extracellular] Closed in the default model.

1772. MAR08051
   tolbutamide [cytosol] → tolbutamide [extracellular] Closed in the default model.

1773. MAR08053
   4-hydroxy-tolbutamide [cytosol] → 4-hydroxy-tolbutamide [extracellular] Closed in the default model.

1774. MAR08054
   nifedipine [cytosol] → nifedipine [extracellular] Closed in the default model.

1775. MAR08056
   hydroxy-nifedipine [cytosol] → hydroxy-nifedipine [extracellular] Closed in the default model.

1776. MAR08057
   ebastine [cytosol] → ebastine [extracellular] Closed in the default model.

1777. MAR08061
   hydroxylated-ebastine [cytosol] → hydroxylated-ebastine [extracellular] Closed in the default model.

1778. MAR08073
   deoxyribose [cytosol] → deoxyribose [extracellular] Closed in the default model.

1779. MAR08079
   2-methylcitrate [cytosol] ⇌ 2-methylcitrate [extracellular]

1780. MAR08080
   3,4-dihydroxyphenylethyleneglycol [cytosol] ⇌ 3,4-dihydroxyphenylethyleneglycol [extracellular]

1781. MAR08095
   norepinephrine sulfate [cytosol] → norepinephrine sulfate [extracellular]

1782. MAR08101
   4-nitrophenyl-sulfate [cytosol] → 4-nitrophenyl-sulfate [extracellular] Closed in the default model.

1783. MAR08103
   4-pyridoxate [cytosol] + ATP [cytosol] + H2O [cytosol] → 4-pyridoxate [extracellular] + ADP [cytosol] + H+ [cytosol] + Pi [cytosol]

1784. MAR08104
   5-alpha-dihydrotestosterone [cytosol] ⇌ 5-alpha-dihydrotestosterone [extracellular]

1785. MAR08154
   gal-glcnac-gal-globoside [cytosol] ⇌ gal-glcnac-gal-globoside [extracellular]

1786. MAR08158
   sialyl(1,3)-sialyl(2,6)-galactosylgloboside [cytosol] → sialyl(1,3)-sialyl(2,6)-galactosylgloboside [extracellular] Closed in the default model.

1787. MAR08161
   sialyl(2,3)-sialyl(2,6)-galactosylgloboside [cytosol] → sialyl(2,3)-sialyl(2,6)-galactosylgloboside [extracellular] Closed in the default model.

1788. MAR08164
   disialylgalactosylgloboside [cytosol] ⇌ disialylgalactosylgloboside [extracellular]

1789. MAR08214
   digalactosylceramidesulfate [cytosol] → digalactosylceramidesulfate [extracellular] Closed in the default model.

1790. MAR08223
   fucosyl-galactosylgloboside [cytosol] → fucosyl-galactosylgloboside [extracellular] Closed in the default model.

1791. MAR08225
   acetyl-CoA [cytosol] ⇌ acetyl-CoA [Golgi apparatus]
   Genes: SLC33A1

1792. MAR08229
   9-O-acetylated-GD3 [cytosol] ⇌ 9-O-acetylated-GD3 [extracellular]

1793. MAR08231
   9-O-acetylated-GT3 [cytosol] ⇌ 9-O-acetylated-GT3 [extracellular]

1794. MAR08240
   sphinganine-1-phosphate [cytosol] ⇌ sphinganine-1-phosphate [extracellular]

1795. MAR08247
   sphingosylphosphorylcholine [cytosol] → sphingosylphosphorylcholine [extracellular] Closed in the default model.

1796. MAR08253
   galgalgalthcrm heparan sulfate [cytosol] ⇌ galgalgalthcrm heparan sulfate [extracellular]

1797. MAR08266
   fucacgalfucgalacglcgalgluside heparan sulfate [cytosol] → fucacgalfucgalacglcgalgluside heparan sulfate [extracellular] Closed in the default model.

1798. MAR08270
   fucgalfucgalacglcgalgluside heparan sulfate [cytosol] → fucgalfucgalacglcgalgluside heparan sulfate [extracellular] Closed in the default model.

1799. MAR08273
   glycolipid [cytosol] → glycolipid [extracellular] Closed in the default model.

1800. MAR08283
   galfuc12gal14acglcgalgluside heparan sulfate [cytosol] → galfuc12gal14acglcgalgluside heparan sulfate [extracellular] Closed in the default model.

1801. MAR08290
   type III A glycolipid [cytosol] ⇌ type III A glycolipid [extracellular]

1802. MAR08297
   type IIIAb [cytosol] ⇌ type IIIAb [extracellular]

1803. MAR08300
   galfucgalacglcgal14acglcgalgluside heparan sulfate [cytosol] → galfucgalacglcgal14acglcgalgluside heparan sulfate [extracellular] Closed in the default model.

1804. MAR08304
   galgalfucfucgalacglcgalacglcgal14acglcgalgluside heparan sulfate [cytosol] ⇌ galgalfucfucgalacglcgalacglcgal14acglcgalgluside heparan sulfate [extracellular]

1805. MAR08311
   fucfucfucgalacglc13galacglcgal14acglcgalgluside heparan sulfate [cytosol] ⇌ fucfucfucgalacglc13galacglcgal14acglcgalgluside heparan sulfate [extracellular]

1806. MAR08313
   fucfuc132galacglcgal14acglcgalgluside heparan sulfate [cytosol] → fucfuc132galacglcgal14acglcgalgluside heparan sulfate [extracellular] Closed in the default model.

1807. MAR08315
   fucfucfucgalacglcgal14acglcgalgluside heparan sulfate [cytosol] → fucfucfucgalacglcgal14acglcgalgluside heparan sulfate [extracellular] Closed in the default model.

1808. MAR08321
   IV3Neu5Ac,III4Fuc-Lc4Cer [cytosol] ⇌ IV3Neu5Ac,III4Fuc-Lc4Cer [extracellular]

1809. MAR08324
   lacto-N-fucopentaosyl-III-ceramide [cytosol] → lacto-N-fucopentaosyl-III-ceramide [extracellular] Closed in the default model.

1810. MAR08329
   3,8-LD1 [cytosol] ⇌ 3,8-LD1 [extracellular]

1811. MAR08336
   III3Fuc-nLc6Cer [cytosol] → III3Fuc-nLc6Cer [extracellular] Closed in the default model.

1812. MAR08339
   VI3NeuAc-nLc6Cer [cytosol] → VI3NeuAc-nLc6Cer [extracellular] Closed in the default model.

1813. MAR08340
   L-arabinose [cytosol] ⇌ L-arabinose [extracellular]

1814. MAR08343
   L-arabitol [cytosol] → L-arabitol [extracellular]

1815. MAR08374
   chitin-component [cytosol] → chitin-component [extracellular] Closed in the default model.

1816. MAR08408
   H2O2 [cytosol] ⇌ H2O2 [extracellular]

1817. MAR08420
   2,6-dimethylheptanoyl-carnitine [cytosol] → 2,6-dimethylheptanoyl-carnitine [extracellular] Closed in the default model.

1818. MAR08520
   1-alkyl-2-lysoglycerol-3-phosphocholine [cytosol] → 1-alkyl-2-lysoglycerol-3-phosphocholine [extracellular] Closed in the default model.

1819. MAR08536
   tyramine-O-sulfate [cytosol] → tyramine-O-sulfate [extracellular] Closed in the default model.

1820. MAR08567
   maltodecaose [cytosol] ⇌ maltodecaose [extracellular]

1821. MAR08586
   maltose [cytosol] ⇌ maltose [extracellular]
   Genes: SLC2A3

1822. MAR08593
   androsterone [cytosol] ⇌ androsterone [extracellular]

1823. MAR08595
   limonene [cytosol] ⇌ limonene [extracellular]

1824. MAR08597
   (-)-trans-carveol [cytosol] ⇌ (-)-trans-carveol [extracellular]

1825. MAR08599
   perillyl alcohol [cytosol] → perillyl alcohol [extracellular] Closed in the default model.

1826. MAR08600
   (+)-alpha-pinene [cytosol] → (+)-alpha-pinene [extracellular] Closed in the default model.

1827. MAR08602
   alpha-pinene-oxide [cytosol] → alpha-pinene-oxide [extracellular] Closed in the default model.

1828. MAR08612
   aquacob(III)alamin [extracellular] → aquacob(III)alamin [cytosol]

1829. MAR08636
   cytosine [cytosol] ⇌ cytosine [extracellular]
   Genes: SLC29A2

1830. MAR08678
   cortisol [cytosol] ⇌ cortisol [extracellular]

1831. MAR08679
   corticosterone [cytosol] ⇌ corticosterone [extracellular]

1832. MAR08686
   3-mercaptolactate-cysteine-disulfide [cytosol] → 3-mercaptolactate-cysteine-disulfide [extracellular] Closed in the default model.

1833. MAR08696
   beta-carotene [cytosol] ⇌ beta-carotene [extracellular]

1834. MAR08723
   dopamine-3-O-sulfate [cytosol] → dopamine-3-O-sulfate [extracellular]

1835. MAR08732
   3 Na+ [extracellular] + selenate [extracellular] → 3 Na+ [cytosol] + selenate [cytosol]
   Genes: SLC13A1 Closed in the default model.

1836. MAR08760
   D-tagatose [extracellular] → D-tagatose [cytosol] Closed in the default model.

1837. MAR08797
   phenylacetylglutamine [cytosol] ⇌ phenylacetylglutamine [extracellular]

1838. MAR08846
   dehydroascorbic acid [cytosol] ⇌ dehydroascorbic acid [extracellular]
   Genes: SLC2A3 or SLC2A1 or SLC2A4

1839. MAR08849
   3,5,3-triiodothyronine-4-sulfate [cytosol] → 3,5,3-triiodothyronine-4-sulfate [extracellular] Closed in the default model.

1840. MAR08850
   ATP [cytosol] + H2O [cytosol] + testosterone glucuronide [cytosol] → ADP [cytosol] + H+ [cytosol] + Pi [cytosol] + testosterone glucuronide [extracellular]
   Genes: ABCC1 Closed in the default model.

1841. MAR08852
   testosterone [cytosol] ⇌ testosterone [extracellular]

1842. MAR08853
   3 Na+ [extracellular] + thiosulfate [extracellular] → 3 Na+ [cytosol] + thiosulfate [cytosol]
   Genes: SLC13A1 Closed in the default model.

1843. MAR08854
   thromboxane A2 [cytosol] ⇌ thromboxane A2 [extracellular]

1844. MAR08861
   H2O [cytosol] + urea [cytosol] → H2O [extracellular] + urea [extracellular]
   Genes: SLC14A2 or SLC14A1 Closed in the default model.

1845. MAR08863
   12-hydroxydodecanoic acid [cytosol] → 12-hydroxydodecanoic acid [extracellular] Closed in the default model.

1846. MAR08864
   14-hydroxytetradecanoic acid [cytosol] → 14-hydroxytetradecanoic acid [extracellular] Closed in the default model.

1847. MAR08865
   16-hydroxyhexadecanoic acid [cytosol] → 16-hydroxyhexadecanoic acid [extracellular] Closed in the default model.

1848. MAR08866
   19-hydroxytestosterone [cytosol] ⇌ 19-hydroxytestosterone [extracellular]

1849. MAR08869
   aflatoxin B1-exo-8,9-epoxide [cytosol] → aflatoxin B1-exo-8,9-epoxide [extracellular] Closed in the default model.

1850. MAR08870
   estradiol-17beta [cytosol] ⇌ estradiol-17beta [extracellular]

1851. MAR08873
   IV3NeuAc,III3Fuc-nLc4Cer [cytosol] → IV3NeuAc,III3Fuc-nLc4Cer [extracellular] Closed in the default model.

1852. MAR08878
   globoside [cytosol] ⇌ globoside [extracellular]

1853. MAR08881
   GD1beta [cytosol] ⇌ GD1beta [extracellular]

1854. MAR08883
   GD1c [cytosol] ⇌ GD1c [extracellular]

1855. MAR08889
   betaine [extracellular] + 2 Na+ [extracellular] → betaine [cytosol] + 2 Na+ [cytosol]
   Genes: SLC6A12 Closed in the default model.

1856. MAR08892, EC 3.6.3.10
   ATP [cytosol] + H2O [cytosol] + K+ [extracellular] → ADP [cytosol] + H+ [cytosol] + K+ [cytosol] + Pi [cytosol]
   Genes: (ATP4A and ATP4B) or (ATP12A and ATP4B) Closed in the default model.

1857. MAR08893
   glycerate [cytosol] → glycerate [extracellular]

1858. MAR08896
   GP1calpha [cytosol] ⇌ GP1calpha [extracellular]

1859. MAR08898
   GP1c [cytosol] → GP1c [extracellular] Closed in the default model.

1860. MAR08899
   GQ1balpha [cytosol] ⇌ GQ1balpha [extracellular]

1861. MAR08901
   GQ1b [cytosol] ⇌ GQ1b [extracellular]

1862. MAR08903
   GT1a [cytosol] ⇌ GT1a [extracellular]

1863. MAR08905
   4-hydroxy-17beta-estradiol [cytosol] ⇌ 4-hydroxy-17beta-estradiol [extracellular]

1864. MAR08907
   4-hydroxyphenylacetate [cytosol] ⇌ 4-hydroxyphenylacetate [extracellular]

1865. MAR08913
   lactose [Golgi apparatus] → lactose [cytosol] Closed in the default model.

1866. MAR08763
   lactose [cytosol] → lactose [lysosome] Closed in the default model.

1867. MAR08925
   Na+ [extracellular] + NH3 [cytosol] → Na+ [cytosol] + NH3 [extracellular]
   Genes: SLC9A3 or SLC9A1 or SLC9A2 Closed in the default model.

1868. MAR08927
   (1R,2S)-naphthalene 1,2-oxide [cytosol] → (1R,2S)-naphthalene 1,2-oxide [extracellular] Closed in the default model.

1869. MAR08931
   progesterone [cytosol] ⇌ progesterone [extracellular]

1870. MAR09173
   XTP [cytosol] ⇌ XTP [extracellular]

1871. MAR09175
   itaconate [cytosol] → itaconate [extracellular] Closed in the default model.

1872. MAR09176
   estriol [cytosol] ⇌ estriol [extracellular]

1873. MAR09182
   D-arginine [cytosol] ⇌ D-arginine [extracellular]

1874. MAR09183
   ADP-glucose [cytosol] ⇌ ADP-glucose [extracellular]

1875. MAR09184
   ADP-mannose [cytosol] ⇌ ADP-mannose [extracellular]

1876. MAR09185
   D-ribulose [cytosol] ⇌ D-ribulose [extracellular]

1877. MAR09187
   glucose-1,6-bisphosphate [cytosol] ⇌ glucose-1,6-bisphosphate [extracellular]

1878. MAR09188
   hyodeoxycholate [cytosol] → hyodeoxycholate [extracellular] Closed in the default model.

1879. MAR09189
   glycodeoxycholate [cytosol] → glycodeoxycholate [extracellular] Closed in the default model.

1880. MAR09192
   adrenaline [cytosol] → adrenaline [extracellular]
   Genes: SLC22A2 or SLC29A4 or SLC22A1 Closed in the default model.

1881. MAR09193
   agmatine [cytosol] → agmatine [extracellular]
   Genes: SLC22A2 Closed in the default model.

1882. MAR09608
   lipoic acid [extracellular] + 2 Na+ [extracellular] → lipoic acid [cytosol] + 2 Na+ [cytosol]
   Genes: SLC5A6

1883. MAR09610
   Na+ [extracellular] + succinate [extracellular] → Na+ [cytosol] + succinate [cytosol]
   Genes: SLC13A2 Closed in the default model.

1884. MAR09636
   L-iduronic acid [cytosol] → L-iduronic acid [extracellular]

1885. MAR09638
   4-aminobutanal [cytosol] ⇌ 4-aminobutanal [extracellular]

1886. MAR09639
   alloxan [cytosol] → alloxan [extracellular] Closed in the default model.

1887. MAR09641
   sphingosine [cytosol] ⇌ sphingosine [extracellular]

1888. MAR09642
   ADP-ribose-2-phosphate [cytosol] → ADP-ribose-2-phosphate [extracellular] Closed in the default model.

1889. MAR09643
   G00040 [cytosol] → G00040 [extracellular] Closed in the default model.

1890. MAR09644
   G00079 [cytosol] ⇌ G00079 [extracellular]

1891. MAR09645
   G00082 [cytosol] → G00082 [extracellular] Closed in the default model.

1892. MAR09647
   V3(NeuAc)2-Gb5Cer [cytosol] ⇌ V3(NeuAc)2-Gb5Cer [extracellular]

1893. MAR09651
   G00086 [cytosol] ⇌ G00086 [extracellular]

1894. MAR09652
   homovanillate [cytosol] → homovanillate [extracellular]

1895. MAR09656
   4-hydroxyretinoic acid [cytosol] → 4-hydroxyretinoic acid [extracellular] Closed in the default model.

1896. MAR09657
   3-deoxy-D-glycero-D-galacto-2-nonulosonic acid [cytosol] ⇌ 3-deoxy-D-glycero-D-galacto-2-nonulosonic acid [extracellular]

1897. MAR09659
   eumelanin [cytosol] → eumelanin [extracellular] Closed in the default model.

1898. MAR09720
   dolichol [cytosol] → dolichol [extracellular]

1899. MAR09728
   glycogen [cytosol] ⇌ glycogen [extracellular]

1900. MAR04312
   D-glucitol [cytosol] ⇌ D-glucitol [extracellular]
   Genes: ARCN1 or COPE or COPA or COPB1 or COPG2 or COPG1 or COPB2

1901. MAR08430
   creatine-phosphate [mitochondria] → creatine-phosphate [cytosol] Closed in the default model.

1902. Transport of Creatine Phosphate, Extracellular (Assumed Diffusion)
   creatine-phosphate [cytosol] ⇌ creatine-phosphate [extracellular]

1903. MAR08070
   (S)-3-sulfolactate [mitochondria] → (S)-3-sulfolactate [cytosol]

1904. MAR08071
   (S)-3-sulfolactate [cytosol] → (S)-3-sulfolactate [extracellular]

1905. MAR09015
   SAM [cytosol] → SAM [mitochondria]
   Genes: SLC25A26
   Evidence: PMID 14674884

1906. MAR09019
   CDP [cytosol] → CDP [mitochondria] Closed in the default model.

1907. MAR00166
   pentanoyl-CoA [cytosol] ⇌ pentanoyl-CoA [mitochondria]

1908. MAR00172
   heptanoyl-CoA [cytosol] → heptanoyl-CoA [mitochondria] Closed in the default model.

1909. MAR00175
   octanoyl-CoA [cytosol] → octanoyl-CoA [mitochondria] Closed in the default model.

1910. MAR00178
   nonanoyl-CoA [cytosol] → nonanoyl-CoA [mitochondria] Closed in the default model.

1911. MAR00182
   decanoyl-CoA [cytosol] ⇌ decanoyl-CoA [mitochondria]

1912. MAR00185
   undecanoyl-CoA [cytosol] → undecanoyl-CoA [mitochondria] Closed in the default model.

1913. MAR00578
   acyl-CoA pool [cytosol] → acyl-CoA pool [mitochondria]
   Evidence: PMID 1550861

1914. MAR00587
   CL pool [cytosol] ⇌ CL pool [mitochondria]

1915. MAR00962
   5(S)-HPETE [cytosol] ⇌ 5(S)-HPETE [mitochondria]

1916. MAR01145
   5-oxo-6-trans-LTB4 [cytosol] ⇌ 5-oxo-6-trans-LTB4 [mitochondria]

1917. MAR01173
   3-oxo-10(R)-hydroxy-octadeca-(6E,8E,12Z)-trienoate [cytosol] ⇌ 3-oxo-10(R)-hydroxy-octadeca-(6E,8E,12Z)-trienoate [mitochondria]

1918. MAR01187
   5-oxo-(6E)-12-epi-LTB4 [cytosol] ⇌ 5-oxo-(6E)-12-epi-LTB4 [mitochondria]

1919. MAR01215
   3-oxo-10(S)-hydroxy-octadeca-(6E,8E,12Z)-trienoate [cytosol] ⇌ 3-oxo-10(S)-hydroxy-octadeca-(6E,8E,12Z)-trienoate [mitochondria]

1920. MAR01243
   20-COOH-10,11-dihydro-LTB4 [cytosol] ⇌ 20-COOH-10,11-dihydro-LTB4 [mitochondria]

1921. MAR01267
   10,11-dihydro-LTB4-CoA [cytosol] → 10,11-dihydro-LTB4-CoA [mitochondria]

1922. MAR01284
   10,11-dihydro-12-epi-LTB4 [cytosol] ⇌ 10,11-dihydro-12-epi-LTB4 [mitochondria]

1923. MAR01572
   HMG-CoA [cytosol] → HMG-CoA [mitochondria] Closed in the default model.

1924. MAR01602
   5beta-cholestan-3alpha,7alpha,12alpha-triol [cytosol] ⇌ 5beta-cholestan-3alpha,7alpha,12alpha-triol [mitochondria]
   Evidence: PMID 12543708

1925. MAR01925
   cholesterol-STAR [cytosol] → cholesterol-STAR [mitochondria] Closed in the default model.

1926. MAR01930
   isocaproic-aldehyde [mitochondria] → isocaproic-aldehyde [cytosol]

1927. MAR08100
   isocaproic-aldehyde [cytosol] ⇌ isocaproic-aldehyde [extracellular]

1928. MAR01936
   pregnenolone [cytosol] ⇌ pregnenolone [mitochondria]

1929. MAR01994
   11-deoxycortisol [cytosol] → 11-deoxycortisol [mitochondria]
   Evidence: PMID 15583024 Closed in the default model.

1930. MAR01997
   cortisol [cytosol] ⇌ cortisol [mitochondria]

1931. MAR02008
   11-deoxycorticosterone [cytosol] → 11-deoxycorticosterone [mitochondria]
   Evidence: PMID 15583024

1932. MAR02012
   aldosterone [mitochondria] → aldosterone [cytosol]

1933. MAR02013
   aldosterone [cytosol] ⇌ aldosterone [extracellular]

1934. MAR02065
   estrone-2,3-quinone [cytosol] ⇌ estrone-2,3-quinone [mitochondria]

1935. MAR02080
   estrone-3,4-quinone [cytosol] ⇌ estrone-3,4-quinone [mitochondria]

1936. MAR02094
   17beta-estradiol-3,4-quinone [cytosol] + H+ [inner mitochondria] → 17beta-estradiol-3,4-quinone [mitochondria] + H+ [mitochondria]

1937. MAR02105
   17beta-estradiol-2,3-quinone [cytosol] ⇌ 17beta-estradiol-2,3-quinone [mitochondria]

1938. MAR03762
   2-methyl-3-oxopropanoate [cytosol] → 2-methyl-3-oxopropanoate [mitochondria] Closed in the default model.

1939. MAR03789
   methylmalonate [cytosol] ⇌ methylmalonate [mitochondria]

1940. MAR03818
   L-glutamate 5-semialdehyde [cytosol] → L-glutamate 5-semialdehyde [mitochondria] Closed in the default model.

1941. MAR03946
   H2O2 [cytosol] → H2O2 [mitochondria] Closed in the default model.

1942. MAR03954
   aminoacetone [mitochondria] → aminoacetone [cytosol]

1943. Assumed Passive Diffusion into Extracellular Space
   aminoacetone [extracellular] ⇌ aminoacetone [cytosol]

1944. MAR04205
   thiamin-PP [cytosol] + H+ [inner mitochondria] → H+ [mitochondria] + thiamin-PP [mitochondria] Closed in the default model.

1945. MAR04266
   nicotinamide D-ribonucleotide [cytosol] ⇌ nicotinamide D-ribonucleotide [mitochondria]

1946. MAR04684
   phenylacetaldehyde [cytosol] + H+ [inner mitochondria] → H+ [mitochondria] + phenylacetaldehyde [mitochondria] Closed in the default model.

1947. MAR04720
   pantetheine [cytosol] → pantetheine [mitochondria] Closed in the default model.

1948. MAR04729
   N-pantothenoylcysteine [cytosol] ⇌ N-pantothenoylcysteine [mitochondria]

1949. MAR04738
   2-aminoadipate 6-semialdehyde [cytosol] + L-2-aminoadipate [mitochondria] → 2-aminoadipate 6-semialdehyde [mitochondria] + L-2-aminoadipate [cytosol] Closed in the default model.

1950. MAR04754
   protoporphyrinogen IX [cytosol] → protoporphyrinogen IX [mitochondria]
   Genes: ABCB6

1951. MAR04756
   protoporphyrin [cytosol] → protoporphyrin [mitochondria]
   Genes: ABCB6 Closed in the default model.

1952. MAR04760
   heme [cytosol] → heme [mitochondria]
   Genes: ABCB6
   Evidence: PMID 17785948 Closed in the default model.

1953. MAR04843
   GDP [cytosol] + GTP [mitochondria] → GDP [mitochondria] + GTP [cytosol]
   Genes: ALDH3A1 or ALDH3B2 or ALDH1A3
   Evidence: PMID 11078702 Closed in the default model.

1954. MAR04850
   dUMP [mitochondria] → dUMP [cytosol]
   Evidence: PMID 12657464, 14519855, 16194150 Closed in the default model.

1955. MAR07859
   dUMP [cytosol] ⇌ dUMP [nucleus]

1956. MAR04870
   malonate [cytosol] + Pi [mitochondria] → malonate [mitochondria] + Pi [cytosol]
   Genes: SLC25A10
   Evidence: PMID 14598172, 10585886, 4424886, 4441366, 5099217, 8329439 Closed in the default model.

1957. MAR04871
   malonate [cytosol] + sulfate [mitochondria] → malonate [mitochondria] + sulfate [cytosol]
   Genes: SLC25A10
   Evidence: PMID 14598172, 10585886, 4424886, 4441366, 5099217, 8329439 Closed in the default model.

1958. MAR04872
   malonate [cytosol] + sulfite [mitochondria] → malonate [mitochondria] + sulfite [cytosol]
   Genes: SLC25A10
   Evidence: PMID 14598172, 10585886, 4424886, 4441366, 5099217, 8329439 Closed in the default model.

1959. MAR04874
   NH3 [cytosol] → NH3 [mitochondria]
   Evidence: PMID 3888072 Closed in the default model.

1960. MAR04888
   H2O [cytosol] → H2O [mitochondria]
   Genes: AQP8
   Evidence: PMID 3888072, 4684694 Closed in the default model.

1961. MAR04898
   O2 [cytosol] ⇌ O2 [mitochondria]

1962. MAR04905
   ATP [cytosol] + Pi [mitochondria] → ATP [mitochondria] + Pi [cytosol]
   Evidence: PMID 8132483

1963. MAR04914
   CoA [cytosol] → CoA [mitochondria]
   Genes: SLC25A16 or SLC25A42
   Evidence: PMID 14598172, 19429682 Closed in the default model.

1964. MAR04922
   CO2 [cytosol] ⇌ CO2 [mitochondria]
   Evidence: PMID 3888072, 911815

1965. MAR04951
   urea [cytosol] ⇌ urea [mitochondria]
   Genes: AQP9
   Evidence: PMID 10505683, 10747366, 11546670, 12571750, 12856182, 8514890, 9124577

1966. MAR04979
   thymine [cytosol] → thymine [mitochondria]
   Evidence: PMID 12838422, 168203, 3728675, 8438778, 12006583, 14747464, 16595656, 17187757, 17279066, 6778226, 7479738, 7419607, 1260500

1967. MAR04998
   dGMP [mitochondria] → dGMP [cytosol] Closed in the default model.

1968. MAR05014
   dihydrothymine [mitochondria] → dihydrothymine [cytosol]
   Evidence: PMID 1260500

1969. Transport of 5, 6-Dihydrothymine, Sodium Symport, EC 3.1.1.4
   dihydrothymine [cytosol] + Na+ [cytosol] ⇌ Na+ [extracellular] + dihydrothymine [extracellular]

1970. Transport of 5, 6-Dihydrothymine, Diffusion, EC 3.1.1.4
   dihydrothymine [cytosol] → dihydrothymine [extracellular] Closed in the default model.

1971. MAR05022
   NH4+ [cytosol] → NH4+ [mitochondria]
   Genes: RHAG or RHBG or RHCG Closed in the default model.

1972. MAR05036
   guanosine [mitochondria] → guanosine [cytosol]
   Genes: SLC29A1
   Evidence: PMID 12838422, 12006583, 14747464, 16595656, 17187757, 17279066, 7479738

1973. MAR05037
   guanosine [cytosol] ⇌ guanosine [extracellular]
   Genes: SLC29A1 or SLC29A2
   Evidence: PMID 12838422, 12006583, 14747464, 16595656, 17187757, 17279066, 7479738

1974. MAR05129
   guanosine [extracellular] + Na+ [extracellular] → guanosine [cytosol] + Na+ [cytosol]
   Genes: SLC28A2 or SLC28A3
   Evidence: PMID 12856181, 10772724 Closed in the default model.

1975. MAR07729
   guanosine [cytosol] ⇌ guanosine [lysosome]
   Genes: SLC29A3

1976. MAR06360
   guanosine [extracellular] + 2 Na+ [extracellular] → guanosine [cytosol] + 2 Na+ [cytosol]
   Genes: SLC28A3
   Evidence: PMID 12856181 Closed in the default model.

1977. Guanosine Transport in via Proton Symport Reversible
   guanosine [extracellular] + H+ [extracellular] → guanosine [cytosol] + H+ [cytosol]
   Genes: SLC28A3 Closed in the default model.

1978. MAR05043
   Pi [cytosol] + H+ [inner mitochondria] → H+ [mitochondria] + Pi [mitochondria]
   Genes: SLC25A3
   Evidence: PMID 14598172, 18406340, 2670944, 8132483

1979. MAR05222
   mitoApo-[ACP] [cytosol] → mitoApo-[ACP] [mitochondria] Closed in the default model.

1980. MAR05225
   STAR [mitochondria] → STAR [cytosol] Closed in the default model.

1981. MAR05224
   STAR [cytosol] → STAR [lysosome] Closed in the default model.

1982. MAR05304
   dTMP [cytosol] ⇌ dTMP [mitochondria]
   Evidence: PMID 17124168

1983. MAR05361
   propanoyl-CoA [cytosol] → propanoyl-CoA [mitochondria] Closed in the default model.

1984. MAR06328
   ADP [cytosol] + ATP [mitochondria] ⇌ ADP [mitochondria] + ATP [cytosol]
   Genes: SLC25A5 or SLC25A4 or SLC25A6
   Evidence: PMID 1459, 18406340, 8132483, 14598172

1985. MAR06338
   ATP [mitochondria] + dATP [cytosol] → ATP [cytosol] + dATP [mitochondria]
   Genes: SLC25A19
   Evidence: PMID 14598172 Closed in the default model.

1986. MAR06339
   ATP [mitochondria] + dGTP [cytosol] → ATP [cytosol] + dGTP [mitochondria]
   Genes: SLC25A19
   Evidence: PMID 14598172 Closed in the default model.

1987. MAR06340
   ATP [mitochondria] + dUTP [cytosol] → ATP [cytosol] + dUTP [mitochondria]
   Genes: SLC25A19
   Evidence: PMID 14598172 Closed in the default model.

1988. MAR06341
   ADP [mitochondria] + dATP [cytosol] → ADP [cytosol] + dATP [mitochondria]
   Genes: SLC25A19
   Evidence: PMID 14598172 Closed in the default model.

1989. MAR06342
   ADP [mitochondria] + dGTP [cytosol] → ADP [cytosol] + dGTP [mitochondria]
   Genes: SLC25A19
   Evidence: PMID 14598172 Closed in the default model.

1990. MAR06343
   ADP [mitochondria] + dUTP [cytosol] → ADP [cytosol] + dUTP [mitochondria]
   Genes: SLC25A19
   Evidence: PMID 14598172 Closed in the default model.

1991. MAR06438
   3-carboxy-alpha-chromanol [cytosol] ⇌ 3-carboxy-alpha-chromanol [mitochondria]

1992. MAR06454
   gamma-carboxyethyl-hydroxychroman [mitochondria] → gamma-carboxyethyl-hydroxychroman [cytosol]

1993. MAR06469
   13-carboxy-gamma-tocopherol [cytosol] → 13-carboxy-gamma-tocopherol [mitochondria]

1994. MAR06513
   FAD [mitochondria] + FADH2 [cytosol] → FAD [cytosol] + FADH2 [mitochondria] Closed in the default model.

1995. MAR06517
   hydrogen-cyanide [cytosol] → hydrogen-cyanide [mitochondria] Closed in the default model.

1996. MAR06890
   4-hydroxybenzoate [cytosol] ⇌ 4-hydroxybenzoate [mitochondria]

1997. MAR06902
   all-trans-decaprenyl-diphosphate [cytosol] ⇌ all-trans-decaprenyl-diphosphate [mitochondria]

1998. MAR07638
   H+ [cytosol] → H+ [mitochondria]
   Genes: SLC25A14 or UCP1 or SLC25A27 or UCP3 or UCP2 Closed in the default model.

1999. MAR07708
   glyoxalate [cytosol] → glyoxalate [mitochondria] Closed in the default model.

2000. MAR07757
   succinyl-CoA [cytosol] + H+ [inner mitochondria] → H+ [mitochondria] + succinyl-CoA [mitochondria]
   Genes: DBI

2001. MAR07769
   SAH [cytosol] + SAM [mitochondria] ⇌ SAH [mitochondria] + SAM [cytosol]
   Genes: SLC25A26
   Evidence: PMID 14674884

2002. MAR07833
   ATP [mitochondria] + dTTP [cytosol] → ATP [cytosol] + dTTP [mitochondria]
   Genes: SLC25A19 Closed in the default model.

2003. MAR07834
   ADP [mitochondria] + dTTP [cytosol] → ADP [cytosol] + dTTP [mitochondria]
   Genes: SLC25A19 Closed in the default model.

2004. MAR07845
   ADP [mitochondria] + dCTP [cytosol] → ADP [cytosol] + dCTP [mitochondria]
   Genes: SLC25A19 Closed in the default model.

2005. MAR07846
   ATP [mitochondria] + dCTP [cytosol] → ATP [cytosol] + dCTP [mitochondria]
   Genes: SLC25A19 Closed in the default model.

2006. MAR07914
   10-formyl-THF-glu(5) [mitochondria] → 10-formyl-THF-glu(5) [cytosol] Closed in the default model.

2007. MAR07915
   10-formyl-THF-glu(5) [cytosol] → 10-formyl-THF-glu(5) [lysosome] Closed in the default model.

2008. MAR07917
   10-formyl-THF-glu(6) [mitochondria] → 10-formyl-THF-glu(6) [cytosol] Closed in the default model.

2009. MAR07918
   10-formyl-THF-glu(6) [cytosol] → 10-formyl-THF-glu(6) [lysosome] Closed in the default model.

2010. MAR07923
   10-formyl-THF-glu(7) [mitochondria] → 10-formyl-THF-glu(7) [cytosol]

2011. MAR07924
   10-formyl-THF-glu(7) [cytosol] → 10-formyl-THF-glu(7) [lysosome]

2012. MAR07995
   vitamin D2 [cytosol] ⇌ vitamin D2 [mitochondria]

2013. MAR07998
   25-hydroxyvitamin D2 [cytosol] ⇌ 25-hydroxyvitamin D2 [mitochondria]

2014. MAR08000
   (24R)-24,25-dihydroxycalciol [mitochondria] → (24R)-24,25-dihydroxycalciol [cytosol] Closed in the default model.

2015. MAR08007
   (24R)-24,25-dihydroxycalciol [cytosol] → (24R)-24,25-dihydroxycalciol [extracellular] Closed in the default model.

2016. MAR08001
   24R,25-dihyoxyvitamin D2 [mitochondria] → 24R,25-dihyoxyvitamin D2 [cytosol]

2017. MAR08002
   24R,25-dihyoxyvitamin D2 [cytosol] → 24R,25-dihyoxyvitamin D2 [extracellular]

2018. MAR08009
   calcidiol [cytosol] ⇌ calcidiol [mitochondria]

2019. MAR08089
   L-3-amino-isobutanoate [mitochondria] → L-3-amino-isobutanoate [cytosol]
   Genes: ABAT

2020. MAR08090
   L-3-amino-isobutanoate [cytosol] → L-3-amino-isobutanoate [extracellular] Closed in the default model.

2021. 3-Amino-Isobutyrate Transport, Sodium Symport
   L-3-amino-isobutanoate [extracellular] + 2 Na+ [extracellular] ⇌ L-3-amino-isobutanoate [cytosol] + 2 Na+ [cytosol]
   Evidence: PMID 21501141, 15058382, 18195088

2022. 3-Amino-Isobutyrate Transport, Proton Symport
   H+ [extracellular] + L-3-amino-isobutanoate [extracellular] → H+ [cytosol] + L-3-amino-isobutanoate [cytosol]
   Evidence: PMID 21501141, 15058382, 18195088 Closed in the default model.

Subsystem: Transport reactions